ModelinRefCondition_ncam (SystemsBioinformatics/cbmpy): Cell Envelope Biosynthesis
Organism: an organism or community that the file does not name
70 reactions.
The model file names no subsystems; reactions are grouped by the subsystem or pathway that their identifiers have in BiGG, VMH, KEGG or MetaCyc, so a group may be only a fragment of its pathway.

1. glutamine-fructose-6-phosphate transaminase, EC 2.6.1.16
   L-Glutamine + D-Fructose 6-phosphate => L-Glutamate + D-Glucosamine 6-phosphate  (cytosol)

2. phosphoglucosamine mutase, EC 5.4.2.10
   D-Glucosamine 1-phosphate <=> D-Glucosamine 6-phosphate  (cytosol)

3. glutamate racemase, EC 5.1.1.3
   D-Glutamate <=> L-Glutamate  (cytosol)

4. 3-oxoacyl-[acyl-carrier-protein] reductase (n-C4_0), EC 1.1.1.100
   H+ + Nicotinamide adenine dinucleotide phosphate - reduced + Acetoacetyl-ACP <=> (3R)-3-Hydroxyacyl-[acyl-carrier protein] + Nicotinamide adenine dinucleotide phosphate  (cytosol)

5. 3-hydroxyacyl-[acyl-carrier-protein] dehydratase (n-C4_0), EC 4.2.1.58
   (3R)-3-Hydroxyacyl-[acyl-carrier protein] => H2O + But-2-enoyl-[acyl-carrier protein]  (cytosol)

6. enoyl-[acyl-carrier-protein] reductase (NADPH) (n-C4_0), EC 2.3.1.86
   H+ + But-2-enoyl-[acyl-carrier protein] + Nicotinamide adenine dinucleotide phosphate - reduced => Nicotinamide adenine dinucleotide phosphate + Butyryl-ACP (n-C4_0ACP)  (cytosol)

7. 3-oxoacyl-[acyl-carrier-protein] synthase (n-C6_0), EC 2.3.1.86
   H+ + Malonyl-[acyl-carrier protein] + Butyryl-ACP (n-C4_0ACP) => CO2 + 3-Oxohexanoyl-[acyl-carrier protein] + acyl carrier protein  (cytosol)

8. 3-oxoacyl-[acyl-carrier-protein] reductase (n-C6_0), EC 1.1.1.100, 2.3.1.-, 2.3.1.85
   H+ + Nicotinamide adenine dinucleotide phosphate - reduced + 3-Oxohexanoyl-[acyl-carrier protein] <=> (R)-3-Hydroxyhexanoyl-[acyl-carrier protein] + Nicotinamide adenine dinucleotide phosphate  (cytosol)

9. 3-hydroxyacyl-[acyl-carrier-protein] dehydratase (n-C6_0), EC 2.3.1.-, 2.3.1.85, 2.3.1.86
   (R)-3-Hydroxyhexanoyl-[acyl-carrier protein] => H2O + trans-Hex-2-enoyl-[acyl-carrier protein]  (cytosol)

10. enoyl-[acyl-carrier-protein] reductase (NADPH) (n-C6_0), EC 2.3.1.86
   H+ + trans-Hex-2-enoyl-[acyl-carrier protein] + Nicotinamide adenine dinucleotide phosphate - reduced => Nicotinamide adenine dinucleotide phosphate + Hexanoyl-ACP (n-C6_0ACP)  (cytosol)

11. 3-oxoacyl-[acyl-carrier-protein] synthase (n-C8_0), EC 2.3.1.86
   H+ + Malonyl-[acyl-carrier protein] + Hexanoyl-ACP (n-C6_0ACP) => CO2 + 3-Oxooctanoyl-[acyl-carrier protein] + acyl carrier protein  (cytosol)

12. 3-oxoacyl-[acyl-carrier-protein] reductase (n-C8_0), EC 1.1.1.100, 2.3.1.-, 2.3.1.85
   H+ + Nicotinamide adenine dinucleotide phosphate - reduced + 3-Oxooctanoyl-[acyl-carrier protein] <=> (R)-3-Hydroxyoctanoyl-[acyl-carrier protein] + Nicotinamide adenine dinucleotide phosphate  (cytosol)

13. 3-hydroxyacyl-[acyl-carrier-protein] dehydratase (n-C8_0), EC 2.3.1.-, 2.3.1.85, 2.3.1.86
   (R)-3-Hydroxyoctanoyl-[acyl-carrier protein] => H2O + trans-Oct-2-enoyl-[acyl-carrier protein]  (cytosol)

14. enoyl-[acyl-carrier-protein] reductase (NADPH) (n-C8_0), EC 2.3.1.86
   H+ + trans-Oct-2-enoyl-[acyl-carrier protein] + Nicotinamide adenine dinucleotide phosphate - reduced => Nicotinamide adenine dinucleotide phosphate + Octanoyl-ACP (n-C8_0ACP)  (cytosol)

15. 3-oxoacyl-[acyl-carrier-protein] synthase (n-C10_0), EC 2.3.1.86
   H+ + Malonyl-[acyl-carrier protein] + Octanoyl-ACP (n-C8_0ACP) => CO2 + 3-Oxodecanoyl-[acyl-carrier protein] + acyl carrier protein  (cytosol)

16. 3-oxoacyl-[acyl-carrier-protein] reductase (n-C10_0), EC 1.1.1.100, 2.3.1.-, 2.3.1.85
   H+ + 3-Oxodecanoyl-[acyl-carrier protein] + Nicotinamide adenine dinucleotide phosphate - reduced <=> (R)-3-Hydroxydecanoyl-[acyl-carrier protein] + Nicotinamide adenine dinucleotide phosphate  (cytosol)

17. 3-hydroxyacyl-[acyl-carrier-protein] dehydratase (n-C10_0), EC 2.3.1.-, 2.3.1.85, 2.3.1.86
   (R)-3-Hydroxydecanoyl-[acyl-carrier protein] => H2O + trans-Dec-2-enoyl-[acyl-carrier protein]  (cytosol)

18. enoyl-[acyl-carrier-protein] reductase (NADPH) (n-C10_0), EC 2.3.1.86
   H+ + trans-Dec-2-enoyl-[acyl-carrier protein] + Nicotinamide adenine dinucleotide phosphate - reduced => Nicotinamide adenine dinucleotide phosphate + Decanoyl-ACP (n-C10_0ACP)  (cytosol)

19. 3-oxoacyl-[acyl-carrier-protein] synthase (n-C12_0), EC 2.3.1.86
   H+ + Malonyl-[acyl-carrier protein] + Decanoyl-ACP (n-C10_0ACP) => CO2 + 3-Oxododecanoyl-[acyl-carrier protein] + acyl carrier protein  (cytosol)

20. 3-oxoacyl-[acyl-carrier-protein] reductase (n-C12_0), EC 1.1.1.100, 2.3.1.-, 2.3.1.85
   H+ + Nicotinamide adenine dinucleotide phosphate - reduced + 3-Oxododecanoyl-[acyl-carrier protein] <=> (R)-3-Hydroxydodecanoyl-[acyl-carrier protein] + Nicotinamide adenine dinucleotide phosphate  (cytosol)

21. 3-hydroxyacyl-[acyl-carrier-protein] dehydratase (n-C12_0), EC 2.3.1.-, 2.3.1.85, 2.3.1.86
   (R)-3-Hydroxydodecanoyl-[acyl-carrier protein] => H2O + trans-Dodec-2-enoyl-[acyl-carrier protein]  (cytosol)

22. enoyl-[acyl-carrier-protein] reductase (NADPH) (n-C12_0), EC 2.3.1.86
   H+ + trans-Dodec-2-enoyl-[acyl-carrier protein] + Nicotinamide adenine dinucleotide phosphate - reduced => Nicotinamide adenine dinucleotide phosphate + Dodecanoyl-ACP (n-C12_0ACP)  (cytosol)

23. 3-oxoacyl-[acyl-carrier-protein] synthase (n-C14_0), EC 2.3.1.86
   H+ + Malonyl-[acyl-carrier protein] + Dodecanoyl-ACP (n-C12_0ACP) => CO2 + 3-Oxotetradecanoyl-[acyl-carrier protein] + acyl carrier protein  (cytosol)

24. 3-oxoacyl-[acyl-carrier-protein] reductase (n-C14_0), EC 1.1.1.100, 2.3.1.-, 2.3.1.85
   H+ + Nicotinamide adenine dinucleotide phosphate - reduced + 3-Oxotetradecanoyl-[acyl-carrier protein] => (R)-3-Hydroxytetradecanoyl-[acyl-carrier protein] + Nicotinamide adenine dinucleotide phosphate  (cytosol)

25. 3-hydroxyacyl-[acyl-carrier-protein] dehydratase (n-C14_0), EC 2.3.1.-, 2.3.1.85, 2.3.1.86
   (R)-3-Hydroxytetradecanoyl-[acyl-carrier protein] => H2O + trans-Tetradec-2-enoyl-[acyl-carrier protein]  (cytosol)

26. enoyl-[acyl-carrier-protein] reductase (NADPH) (n-C14_0), EC 2.3.1.86
   H+ + trans-Tetradec-2-enoyl-[acyl-carrier protein] + Nicotinamide adenine dinucleotide phosphate - reduced => Nicotinamide adenine dinucleotide phosphate + Myristoyl-ACP (n-C14_0ACP)  (cytosol)

27. 3-oxoacyl-[acyl-carrier-protein] synthase (n-C16_0), EC 2.3.1.86
   H+ + Malonyl-[acyl-carrier protein] + Myristoyl-ACP (n-C14_0ACP) => CO2 + 3-Oxohexadecanoyl-[acyl-carrier protein] + acyl carrier protein  (cytosol)

28. 3-oxoacyl-[acyl-carrier-protein] reductase (n-C16_0), EC 1.1.1.100, 2.3.1.-, 2.3.1.85
   H+ + Nicotinamide adenine dinucleotide phosphate - reduced + 3-Oxohexadecanoyl-[acyl-carrier protein] <=> R-3-hydroxypalmitoyl-[acyl-carrier protein] + Nicotinamide adenine dinucleotide phosphate  (cytosol)

29. 3-hydroxyacyl-[acyl-carrier-protein] dehydratase (n-C16_0), EC 2.3.1.-, 2.3.1.85, 2.3.1.86
   R-3-hydroxypalmitoyl-[acyl-carrier protein] => H2O + trans-Hexadec-2-enoyl-[acyl-carrier protein]  (cytosol)

30. enoyl-[acyl-carrier-protein] reductase (NADPH) (n-C16_0), EC 1.3.1.10
   H+ + trans-Hexadec-2-enoyl-[acyl-carrier protein] + Nicotinamide adenine dinucleotide phosphate - reduced => Nicotinamide adenine dinucleotide phosphate + Palmitoyl-ACP (n-C16_0ACP)  (cytosol)

31. 3-oxoacyl-[acyl-carrier-protein] synthase (n-C18_0), EC 2.3.1.41
   H+ + Malonyl-[acyl-carrier protein] + Palmitoyl-ACP (n-C16_0ACP) => CO2 + 3-Oxooctadecanoyl-[acyl-carrier protein] + acyl carrier protein  (cytosol)

32. 3-oxoacyl-[acyl-carrier-protein] reductase (n-C18_0), EC 1.1.1.100
   H+ + Nicotinamide adenine dinucleotide phosphate - reduced + 3-Oxooctadecanoyl-[acyl-carrier protein] => (R)-3-Hydroxyoctadecanoyl-[acyl-carrier protein] + Nicotinamide adenine dinucleotide phosphate  (cytosol)

33. 3-hydroxyacyl-[acyl-carrier-protein] dehydratase (n-C18_0), EC 2.3.1.-, 4.2.1.-, 4.2.1.61
   (R)-3-Hydroxyoctadecanoyl-[acyl-carrier protein] => H2O + trans-octadec-2-enoyl-[acyl-carrier protein]  (cytosol)

34. enoyl-[acyl-carrier-protein] reductase (NADPH) (n-C18_0), EC 1.3.1.10
   H+ + trans-octadec-2-enoyl-[acyl-carrier protein] + Nicotinamide adenine dinucleotide phosphate - reduced => Nicotinamide adenine dinucleotide phosphate + Octadecanoyl-ACP (n-C18_0ACP)  (cytosol)

35. trans-2-decenoyl-ACP isomerase
   trans-Dec-2-enoyl-[acyl-carrier protein] <=> cis-dec-3-enoyl-[acyl-carrier protein] (n-C10_1)  (cytosol)

36. 3-oxoacyl-[acyl-carrier-protein] synthase (n-C12_1), EC 2.3.1.41
   H+ + Malonyl-[acyl-carrier protein] + cis-dec-3-enoyl-[acyl-carrier protein] (n-C10_1) => CO2 + 3-oxo-cis-dodec-5-enoyl-[acyl-carrier protein] + acyl carrier protein  (cytosol)

37. 3-oxoacyl-[acyl-carrier-protein] reductase (n-C12_1), EC 1.1.1.100
   H+ + Nicotinamide adenine dinucleotide phosphate - reduced + 3-oxo-cis-dodec-5-enoyl-[acyl-carrier protein] => (R)-3-hydroxy-cis-dodec-5-enoyl-[acyl-carrier protein] + Nicotinamide adenine dinucleotide phosphate  (cytosol)

38. 3-hydroxyacyl-[acyl-carrier-protein] dehydratase (n-C12_1), EC 4.2.1.61
   (R)-3-hydroxy-cis-dodec-5-enoyl-[acyl-carrier protein] => H2O + trans-3-cis-5-dodecenoyl-[acyl-carrier protein]  (cytosol)

39. enoyl-[acyl-carrier-protein] reductase (NADPH) (n-C12_1), EC 1.3.1.10
   H+ + trans-3-cis-5-dodecenoyl-[acyl-carrier protein] + Nicotinamide adenine dinucleotide phosphate - reduced => Nicotinamide adenine dinucleotide phosphate + cis-dodec-5-enoyl-[acyl-carrier protein] (n-C12_1)  (cytosol)

40. 3-oxoacyl-[acyl-carrier-protein] synthase (n-C14_1), EC 2.3.1.41
   H+ + Malonyl-[acyl-carrier protein] + cis-dodec-5-enoyl-[acyl-carrier protein] (n-C12_1) => CO2 + 3-oxo-cis-myristol-7-eoyl-[acyl-carrier protein] + acyl carrier protein  (cytosol)

41. 3-oxoacyl-[acyl-carrier-protein] reductase (n-C14_1), EC 1.1.1.100
   H+ + Nicotinamide adenine dinucleotide phosphate - reduced + 3-oxo-cis-myristol-7-eoyl-[acyl-carrier protein] => (R)-3-hydroxy-cis-myristol-7-eoyl-[acyl-carrier protein] + Nicotinamide adenine dinucleotide phosphate  (cytosol)

42. 3-hydroxyacyl-[acyl-carrier-protein] dehydratase (n-C14_1), EC 4.2.1.61
   (R)-3-hydroxy-cis-myristol-7-eoyl-[acyl-carrier protein] => H2O + trans-3-cis-7-myristoleoyl-[acyl-carrier protein]  (cytosol)

43. enoyl-[acyl-carrier-protein] reductase (NADPH) (n-C14_1), EC 1.3.1.10
   H+ + trans-3-cis-7-myristoleoyl-[acyl-carrier protein] + Nicotinamide adenine dinucleotide phosphate - reduced => Nicotinamide adenine dinucleotide phosphate + cis-tetradec-7-enoyl-[acyl-carrier protein] (n-C14_1)  (cytosol)

44. 3-oxoacyl-[acyl-carrier-protein] synthase (n-C16_1), EC 2.3.1.41
   H+ + Malonyl-[acyl-carrier protein] + cis-tetradec-7-enoyl-[acyl-carrier protein] (n-C14_1) => CO2 + 3-oxo-cis-palm-9-eoyl-[acyl-carrier protein] + acyl carrier protein  (cytosol)

45. 3-oxoacyl-[acyl-carrier-protein] reductase (n-C16_1), EC 1.1.1.100
   H+ + Nicotinamide adenine dinucleotide phosphate - reduced + 3-oxo-cis-palm-9-eoyl-[acyl-carrier protein] => (R)-3-hydroxy-cis-palm-9-eoyl-[acyl-carrier protein] + Nicotinamide adenine dinucleotide phosphate  (cytosol)

46. 3-hydroxyacyl-[acyl-carrier-protein] dehydratase (n-C16_1), EC 4.2.1.61
   (R)-3-hydroxy-cis-palm-9-eoyl-[acyl-carrier protein] => H2O + trans-3-cis-9-palmitoleoyl-[acyl-carrier protein]  (cytosol)

47. enoyl-[acyl-carrier-protein] reductase (NADPH) (n-C16_1), EC 1.3.1.10
   H+ + trans-3-cis-9-palmitoleoyl-[acyl-carrier protein] + Nicotinamide adenine dinucleotide phosphate - reduced => Nicotinamide adenine dinucleotide phosphate + cis-hexadec-9-enoyl-[acyl-carrier protein] (n-C16_1)  (cytosol)

48. 3-oxoacyl-[acyl-carrier-protein] synthase (n-C18_1), EC 2.3.1.179
   H+ + Malonyl-[acyl-carrier protein] + cis-hexadec-9-enoyl-[acyl-carrier protein] (n-C16_1) => CO2 + 3-oxo-cis-vacc-11-enoyl-[acyl-carrier protein] + acyl carrier protein  (cytosol)

49. 3-oxoacyl-[acyl-carrier-protein] reductase (n-C18_1), EC 1.1.1.100
   H+ + Nicotinamide adenine dinucleotide phosphate - reduced + 3-oxo-cis-vacc-11-enoyl-[acyl-carrier protein] => (R)-3-hydroxy-cis-vacc-11-enoyl-[acyl-carrier protein] + Nicotinamide adenine dinucleotide phosphate  (cytosol)

50. 3-hydroxyacyl-[acyl-carrier-protein] dehydratase (n-C18_1), EC 4.2.1.61
   (R)-3-hydroxy-cis-vacc-11-enoyl-[acyl-carrier protein] => H2O + trans-3-cis-11-vacceoyl-[acyl-carrier protein]  (cytosol)

51. enoyl-[acyl-carrier-protein] reductase (NADPH) (n-C18_1), EC 1.3.1.10
   H+ + trans-3-cis-11-vacceoyl-[acyl-carrier protein] + Nicotinamide adenine dinucleotide phosphate - reduced => Nicotinamide adenine dinucleotide phosphate + cis-octadec-11-enoyl-[acyl-carrier protein] (n-C18_1)  (cytosol)

52. D-alanine-D-alanine ligase (reversible), EC 6.3.2.4
   ATP + 2 D-Alanine <=> ADP + H+ + Phosphate + D-Alanyl-D-alanine  (cytosol)

53. UDP-N-acetylmuramoyl-L-alanyl-D-glutamyl-meso-2,6-diaminopimeloyl-D-alanyl-D-alanine synthetase, EC 6.3.2.10
   ATP + D-Alanyl-D-alanine + UDP-N-acetylmuramoyl-L-alanyl-D-gamma-glutamyl-meso-2,6-diaminopimelate => ADP + H+ + Phosphate + UDP-N-acetylmuramoyl-L-alanyl-D-glutamyl-meso-2,6-diaminopimeloyl-D-alanyl-D-alanine  (cytosol)

54. phospho-N-acetylmuramoyl-pentapeptide-transferase (meso-2,6-diaminopimelate), EC 2.7.8.13
   Undecaprenyl phosphate + UDP-N-acetylmuramoyl-L-alanyl-D-glutamyl-meso-2,6-diaminopimeloyl-D-alanyl-D-alanine => UMP + Undecaprenyl-diphospho-N-acetylmuramoyl-L-alanyl-D-glutamyl-meso-2,6-diaminopimeloyl-D-alanyl-D-alanine  (cytosol)

55. UDP-N-acetylglucosamine-N-acetylmuramyl-(pentapeptide)pyrophosphoryl-undecaprenol N-acetylglucosamine transferase, EC 2.4.1.227
   Undecaprenyl-diphospho-N-acetylmuramoyl-L-alanyl-D-glutamyl-meso-2,6-diaminopimeloyl-D-alanyl-D-alanine + UDP-N-acetyl-D-glucosamine => H+ + UDP + Undecaprenyl-diphospho-N-acetylmuramoyl-(N-acetylglucosamine)-L-ala-D-glu-meso-2,6-diaminopimeloyl-D-ala-D-ala  (cytosol)

56. mannose-1-phosphate guanylyltransferase(GDP), EC 2.7.7.22
   H+ + GDP + D-Mannose 1-phosphate => Phosphate + GDP-D-mannose  (cytosol)

57. GDP-D-mannose dehydratase, EC 4.2.1.47
   GDP-D-mannose => H2O + GDP-4-dehydro-6-deoxy-D-mannose  (cytosol)

58. undecaprenyl-diphosphatase
   H2O + Undecaprenyl diphosphate => H+ + Phosphate + Undecaprenyl phosphate  (cytosol)

59. glucose-1-phosphate thymidylyltransferase, EC 2.7.7.24
   H+ + dTTP + D-Glucose 1-phosphate => Diphosphate + dTDPglucose  (cytosol)

60. dTDPglucose 4,6-dehydratase, EC 4.2.1.46
   dTDPglucose => H2O + dTDP-4-dehydro-6-deoxy-D-glucose  (cytosol)

61. dTDP-4-dehydrorhamnose 3,5-epimerase, EC 5.1.3.13
   dTDP-4-dehydro-6-deoxy-D-glucose => dTDP-4-dehydro-6-deoxy-L-mannose  (cytosol)

62. dTDP-4-dehydrorhamnose reductase, EC 1.1.1.133
   H+ + Nicotinamide adenine dinucleotide phosphate - reduced + dTDP-4-dehydro-6-deoxy-L-mannose => Nicotinamide adenine dinucleotide phosphate + dTDP-L-rhamnose  (cytosol)

63. myo-inositol 1-phosphatase, EC 3.1.3.25
   H2O + 1D-myo-Inositol 1-phosphate => Phosphate + myo-Inositol  (cytosol)

64. glucosamine-1-phosphate N-acetyltransferase, EC 2.3.1.157, 2.3.1.4
   Acetyl-CoA + D-Glucosamine 1-phosphate => H+ + Coenzyme A + N-Acetyl-D-glucosamine 1-phosphate  (cytosol)

65. UDP-N-acetylglucosamine diphosphorylase, EC 2.7.7.23
   H+ + UTP + N-Acetyl-D-glucosamine 1-phosphate => Diphosphate + UDP-N-acetyl-D-glucosamine  (cytosol)

66. UDP-N-acetylglucosamine 1-carboxyvinyltransferase, EC 2.5.1.7
   Phosphoenolpyruvate + UDP-N-acetyl-D-glucosamine => Phosphate + UDP-N-acetyl-3-O-(1-carboxyvinyl)-D-glucosamine  (cytosol)

67. UDP-N-acetylenolpyruvoylglucosamine reductase, EC 1.3.1.98
   H+ + Nicotinamide adenine dinucleotide phosphate - reduced + UDP-N-acetyl-3-O-(1-carboxyvinyl)-D-glucosamine => Nicotinamide adenine dinucleotide phosphate + UDP-N-acetylmuramate  (cytosol)

68. UDP-N-acetylmuramoyl-L-alanine synthetase, EC 6.3.2.8
   ATP + L-Alanine + UDP-N-acetylmuramate => ADP + H+ + Phosphate + UDP-N-acetylmuramoyl-L-alanine  (cytosol)

69. UDP-N-acetylmuramoyl-L-alanyl-D-glutamate synthetase, EC 6.3.2.9
   ATP + D-Glutamate + UDP-N-acetylmuramoyl-L-alanine => ADP + H+ + Phosphate + UDP-N-acetylmuramoyl-L-alanyl-D-glutamate  (cytosol)

70. UDP-N-acetylmuramoyl-L-alanyl-D-glutamyl-meso-2,6-diaminopimelate synthetase, EC 6.3.2.13
   ATP + meso-2,6-Diaminoheptanedioate + UDP-N-acetylmuramoyl-L-alanyl-D-glutamate => ADP + H+ + Phosphate + UDP-N-acetylmuramoyl-L-alanyl-D-gamma-glutamyl-meso-2,6-diaminopimelate  (cytosol)